Path2Models BMID000000142398: Monoterpenoid biosynthesis
Organism: Chlamydia trachomatis L1/115
2 reactions.
The model assigns no subsystems; reactions are grouped by the KEGG pathway of their KEGG reaction, so a group may be only a fragment of its pathway. Arrows are two-way because the pipeline did not curate directions.

1. geranyl-diphosphate diphosphate-lyase [(3S)-linalool-forming] (MNXR57240_i), EC 4.2.3.-, 4.2.3.25
   Geranyl diphosphate + H2O <-> diphosphate(3-) + (S)-linalool  (intracellular)
   KEGG R07631

2. geranyl-diphosphate diphosphate-lyase [(3R)-linalool-forming] (MNXR57241_i), EC 4.2.3.26
   Geranyl diphosphate + H2O <-> diphosphate(3-) + (R)-linalool  (intracellular)
   KEGG R07632